A KEGG organism pathway
Organism: Limnospira fusiformis (Prokaryotes > Bacteria > Cyanobacteriota > Limnospira)
Projected from a reference pathway through KEGG orthologs, so not all of it need apply to this organism.

Reaction sequence 1:
Step 1: Pyruvate => (S)-2-Acetolactate. (S)-2-Acetolactate + CO2 <=> 2 Pyruvate (R00226, EC 2.2.1.6). Catalysed by acetolactate synthase I/II/III large subunit: ilvB (HFV01_03610), HFV01_06535, ilvB (HFV01_22655); acetolactate synthase I/III small subunit: ilvN (HFV01_12630).
Step 2: (S)-2-Acetolactate <=> 3-Hydroxy-3-methyl-2-oxobutanoic acid (R05071, EC 1.1.1.86). Catalysed by ketol-acid reductoisomerase: ilvC (HFV01_01490).
Step 3: 3-Hydroxy-3-methyl-2-oxobutanoic acid => (R)-2,3-Dihydroxy-3-methylbutanoate. (R)-2,3-Dihydroxy-3-methylbutanoate + NADP+ <=> 3-Hydroxy-3-methyl-2-oxobutanoic acid + NADPH + H+ (R04440, EC 1.1.1.86). Catalysed by ketol-acid reductoisomerase: ilvC.
- Alternative to steps 2-3: (S)-2-Acetolactate => (R)-2,3-Dihydroxy-3-methylbutanoate. (R)-2,3-Dihydroxy-3-methylbutanoate + NADP+ <=> (S)-2-Acetolactate + NADPH + H+ (R04439, EC 1.1.1.86). Catalysed by ketol-acid reductoisomerase: ilvC.
Step 4: (R)-2,3-Dihydroxy-3-methylbutanoate => 3-Methyl-2-oxobutanoic acid. (R)-2,3-Dihydroxy-3-methylbutanoate <=> 3-Methyl-2-oxobutanoic acid + H2O (R04441, EC 4.2.1.9). Catalysed by dihydroxy-acid dehydratase: ilvD (HFV01_24520).
Step 5: 3-Methyl-2-oxobutanoic acid <=> L-Valine. L-Valine + 2-Oxoglutarate <=> 3-Methyl-2-oxobutanoic acid + L-Glutamate (R01214, EC 2.6.1.42). Catalysed by branched-chain amino acid aminotransferase: HFV01_21185.
Step 6: New starting compound: 2-Oxobutanoate => (S)-2-Aceto-2-hydroxybutanoate. Pyruvate + 2-Oxobutanoate <=> (S)-2-Aceto-2-hydroxybutanoate + CO2 (R08648, EC 2.2.1.6). Catalysed by acetolactate synthase I/II/III large subunit: ilvB, HFV01_06535; acetolactate synthase I/III small subunit: ilvN.
Step 7: (S)-2-Aceto-2-hydroxybutanoate <=> (R)-3-Hydroxy-3-methyl-2-oxopentanoate (R05069, EC 1.1.1.86). Catalysed by ketol-acid reductoisomerase: ilvC.
Step 8: (R)-3-Hydroxy-3-methyl-2-oxopentanoate => (R)-2,3-Dihydroxy-3-methylpentanoate. (R)-2,3-Dihydroxy-3-methylpentanoate + NADP+ <=> (R)-3-Hydroxy-3-methyl-2-oxopentanoate + NADPH + H+ (R05068, EC 1.1.1.86). Catalysed by ketol-acid reductoisomerase: ilvC.
Step 9: (R)-2,3-Dihydroxy-3-methylpentanoate => (S)-3-Methyl-2-oxopentanoic acid. (R)-2,3-Dihydroxy-3-methylpentanoate <=> (S)-3-Methyl-2-oxopentanoic acid + H2O (R05070, EC 4.2.1.9). Catalysed by dihydroxy-acid dehydratase: ilvD.
Step 10: (S)-3-Methyl-2-oxopentanoic acid <=> L-Isoleucine. L-Isoleucine + 2-Oxoglutarate <=> (S)-3-Methyl-2-oxopentanoic acid + L-Glutamate (R02199, EC 2.6.1.42). Catalysed by branched-chain amino acid aminotransferase: HFV01_21185.

Reaction sequence 2:
Step 1: Oxaloacetate + Acetyl-CoA => Citrate. Citrate + CoA <=> Acetyl-CoA + H2O + Oxaloacetate (R00351, EC 2.3.3.1). Catalysed by citrate synthase: HFV01_24120.
Step 2: Citrate => Isocitrate. Citrate <=> cis-Aconitate + H2O (R01325, EC 4.2.1.3). Catalysed by aconitate hydratase 2 / 2-methylisocitrate dehydratase: acnB (HFV01_11285). Then: Isocitrate <=> cis-Aconitate + H2O (R01900, EC 4.2.1.3). Catalysed by aconitate hydratase 2 / 2-methylisocitrate dehydratase: acnB. Alternatively: Citrate <=> Isocitrate (R01324, EC 4.2.1.3). Catalysed by aconitate hydratase 2 / 2-methylisocitrate dehydratase: acnB.
Step 3: Isocitrate => 2-Oxoglutarate. Isocitrate + NADP+ <=> Oxalosuccinate + NADPH + H+ (R01899, EC 1.1.1.42). Catalysed by isocitrate dehydrogenase: HFV01_20815. Then: Oxalosuccinate <=> 2-Oxoglutarate + CO2 (R00268, EC 1.1.1.42). Catalysed by isocitrate dehydrogenase: HFV01_20815. Alternatively: Isocitrate + NADP+ <=> 2-Oxoglutarate + CO2 + NADPH + H+ (R00267, EC 1.1.1.42). Catalysed by isocitrate dehydrogenase: HFV01_20815.

Reaction sequence 3:
Step 1: L-Glutamate => N-Acetyl-L-glutamate. Acetyl-CoA + L-Glutamate <=> CoA + N-Acetyl-L-glutamate (R00259, EC 2.3.1.1). Catalysed by glutamate N-acetyltransferase / amino-acid N-acetyltransferase: argJ (HFV01_30035).
Step 2: N-Acetyl-L-glutamate => N-Acetyl-L-glutamate 5-phosphate. ATP + N-Acetyl-L-glutamate <=> ADP + N-Acetyl-L-glutamate 5-phosphate (R02649, EC 2.7.2.8). Catalysed by acetylglutamate kinase: argB (HFV01_10720).
Step 3: N-Acetyl-L-glutamate 5-phosphate => N-Acetyl-L-glutamate 5-semialdehyde. N-Acetyl-L-glutamate 5-semialdehyde + Orthophosphate + NADP+ <=> N-Acetyl-L-glutamate 5-phosphate + NADPH + H+ (R03443, EC 1.2.1.38). Catalysed by N-acetyl-gamma-glutamyl-phosphate reductase: HFV01_18450.
Step 4: N-Acetyl-L-glutamate 5-semialdehyde => N-Acetylornithine. N-Acetylornithine + 2-Oxoglutarate <=> N-Acetyl-L-glutamate 5-semialdehyde + L-Glutamate (R02283, EC 2.6.1.11). Catalysed by acetylornithine/N-succinyldiaminopimelate aminotransferase: HFV01_19550.
Step 5: N-Acetylornithine => L-Ornithine. N-Acetylornithine + L-Glutamate <=> L-Ornithine + N-Acetyl-L-glutamate (R02282, EC 2.3.1.35). Catalysed by glutamate N-acetyltransferase / amino-acid N-acetyltransferase: argJ.

Reaction sequence 4:
Step 1: 3-Methyl-2-oxobutanoic acid + Acetyl-CoA => alpha-Isopropylmalate. alpha-Isopropylmalate + CoA <=> Acetyl-CoA + 3-Methyl-2-oxobutanoic acid + H2O (R01213, EC 2.3.3.13). Catalysed by 2-isopropylmalate synthase: cimA (HFV01_22650), HFV01_27965.
Step 2: alpha-Isopropylmalate => (2R,3S)-3-Isopropylmalate. alpha-Isopropylmalate <=> 2-Isopropylmaleate + H2O (R03968, EC 4.2.1.33). Catalysed by 3-isopropylmalate/(R)-2-methylmalate dehydratase large subunit: leuC (HFV01_27095); 3-isopropylmalate/(R)-2-methylmalate dehydratase small subunit: leuD (HFV01_27100). Then: (2R,3S)-3-Isopropylmalate <=> 2-Isopropylmaleate + H2O (R04001, EC 4.2.1.33). Catalysed by 3-isopropylmalate/(R)-2-methylmalate dehydratase large subunit: leuC; 3-isopropylmalate/(R)-2-methylmalate dehydratase small subunit: leuD.
Step 3: (2R,3S)-3-Isopropylmalate => 4-Methyl-2-oxopentanoate. (2R,3S)-3-Isopropylmalate + NAD+ <=> (2S)-2-Isopropyl-3-oxosuccinate + NADH + H+ (R04426, EC 1.1.1.85). Catalysed by 3-isopropylmalate dehydrogenase: leuB (HFV01_07115). Then: 4-Methyl-2-oxopentanoate + CO2 <=> (2S)-2-Isopropyl-3-oxosuccinate (R01652). Non-enzymatic.

Reaction sequence 5:
Step 1: Pyruvate + Thiamin diphosphate => 2-(alpha-Hydroxyethyl)thiamine diphosphate. Pyruvate + Thiamin diphosphate <=> 2-(alpha-Hydroxyethyl)thiamine diphosphate + CO2 (R00014, EC 1.2.4.1, 2.2.1.6). Catalysed by pyruvate dehydrogenase E1 component subunit alpha: pdhA (HFV01_04920); pyruvate dehydrogenase E1 component subunit beta: HFV01_25325; acetolactate synthase I/II/III large subunit: ilvB, HFV01_06535; acetolactate synthase I/III small subunit: ilvN.
Step 2: 2-(alpha-Hydroxyethyl)thiamine diphosphate + Enzyme N6-(lipoyl)lysine <=> [Dihydrolipoyllysine-residue acetyltransferase] S-acetyldihydrolipoyllysine + Thiamin diphosphate (R03270, EC 1.2.4.1). Catalysed by pyruvate dehydrogenase E1 component subunit alpha: pdhA; pyruvate dehydrogenase E1 component subunit beta: HFV01_25325.
Step 3: [Dihydrolipoyllysine-residue acetyltransferase] S-acetyldihydrolipoyllysine => Acetyl-CoA + Enzyme N6-(dihydrolipoyl)lysine. Acetyl-CoA + Enzyme N6-(dihydrolipoyl)lysine <=> CoA + [Dihydrolipoyllysine-residue acetyltransferase] S-acetyldihydrolipoyllysine (R02569, EC 2.3.1.12). Catalysed by pyruvate dehydrogenase E2 component (dihydrolipoyllysine-residue acetyltransferase): HFV01_07245.
- Alternative to steps 1-3: Pyruvate => Acetyl-CoA. Pyruvate + CoA + NAD+ <=> Acetyl-CoA + CO2 + NADH + H+ (R00209, EC 1.2.1.104). Catalysed by pyruvate dehydrogenase E1 component subunit alpha: pdhA; pyruvate dehydrogenase E1 component subunit beta: HFV01_25325; dihydrolipoyl dehydrogenase: lpdA (HFV01_11370); pyruvate dehydrogenase E2 component (dihydrolipoyllysine-residue acetyltransferase): HFV01_07245. Alternatively: 2 Reduced ferredoxin + Acetyl-CoA + CO2 + 2 H+ <=> 2 Oxidized ferredoxin + Pyruvate + CoA (R01196, EC 1.2.7.1). Catalysed by pyruvate-ferredoxin/flavodoxin oxidoreductase: nifJ (HFV01_05535). Alternatively: Pyruvate + CoA + Oxidized flavodoxin <=> Acetyl-CoA + CO2 + Reduced flavodoxin (R10866, EC 1.2.8.1). Catalysed by pyruvate-ferredoxin/flavodoxin oxidoreductase: nifJ.
Step 4: Enzyme N6-(dihydrolipoyl)lysine => Enzyme N6-(lipoyl)lysine. Enzyme N6-(dihydrolipoyl)lysine + NAD+ <=> Enzyme N6-(lipoyl)lysine + NADH + H+ (R07618, EC 1.8.1.4). Catalysed by dihydrolipoyl dehydrogenase: lpdA.

Reaction sequence 6 (genes listed for only part of it):
Step 1: Pyruvate => (R)-2-Methylmalate. Reaction R07399. No gene is listed for this step.
Step 2: (R)-2-Methylmalate => 2-Methylmaleate. (R)-2-Methylmalate <=> 2-Methylmaleate + H2O (R03896, EC 4.2.1.35). Catalysed by 3-isopropylmalate/(R)-2-methylmalate dehydratase large subunit: leuC; 3-isopropylmalate/(R)-2-methylmalate dehydratase small subunit: leuD.
Step 3: 2-Methylmaleate => D-erythro-3-Methylmalate. 2-Methylmaleate + H2O <=> D-erythro-3-Methylmalate (R03898, EC 4.2.1.35). Catalysed by 3-isopropylmalate/(R)-2-methylmalate dehydratase large subunit: leuC; 3-isopropylmalate/(R)-2-methylmalate dehydratase small subunit: leuD.
Step 4: D-erythro-3-Methylmalate => 2-Oxobutanoate. 2-Oxobutanoate + CO2 + NADH + H+ <=> D-erythro-3-Methylmalate + NAD+ (R00994, EC 1.1.1.85). Catalysed by 3-isopropylmalate dehydrogenase: leuB.

Further reactions:
- L-Aspartate => 4-Phospho-L-aspartate. ATP + L-Aspartate <=> ADP + 4-Phospho-L-aspartate (R00480, EC 2.7.2.4). Catalysed by aspartate kinase: HFV01_18010.
- 4-Phospho-L-aspartate => L-Aspartate 4-semialdehyde. L-Aspartate 4-semialdehyde + Orthophosphate + NADP+ <=> 4-Phospho-L-aspartate + NADPH + H+ (R02291, EC 1.2.1.11). Catalysed by aspartate-semialdehyde dehydrogenase: HFV01_02710.
- Links 2-Oxoglutarate + L-Phenylalanine and L-Glutamate + Phenylpyruvate. L-Phenylalanine + 2-Oxoglutarate <=> Phenylpyruvate + L-Glutamate (R00694, EC 2.6.1.1). Catalysed by aspartate aminotransferase: HFV01_11910.
- Links 2-Oxoglutarate + L-Tyrosine and L-Glutamate + 3-(4-Hydroxyphenyl)pyruvate. L-Tyrosine + 2-Oxoglutarate <=> 3-(4-Hydroxyphenyl)pyruvate + L-Glutamate (R00734, EC 2.6.1.1). Catalysed by aspartate aminotransferase: HFV01_11910.
- 2-Oxoglutarate => Succinyl-CoA. 2-Oxoglutarate + CoA + NAD+ <=> Succinyl-CoA + CO2 + NADH + H+ (R08549, EC 1.2.1.105). Catalysed by dihydrolipoyl dehydrogenase: lpdA.
- 2-Oxoadipate => Glutaryl-CoA. 2-Oxoadipate + CoA + NAD+ <=> Glutaryl-CoA + CO2 + NADH + H+ (R01933, EC 1.2.1.-). Catalysed by dihydrolipoyl dehydrogenase: lpdA.
- 3-Methyl-2-oxobutanoic acid => 2-Methylpropanoyl-CoA. 3-Methyl-2-oxobutanoic acid + CoA + NAD+ <=> 2-Methylpropanoyl-CoA + CO2 + NADH + H+ (R01210, EC 1.2.1.25). Catalysed by dihydrolipoyl dehydrogenase: lpdA.
- 2-Oxobutanoate <=> (S)-2-Aminobutanoate. (S)-2-Aminobutanoate + 2-Oxoglutarate <=> 2-Oxobutanoate + L-Glutamate (R10991, EC 2.6.1.42). Catalysed by branched-chain amino acid aminotransferase: HFV01_21185.
- (S)-3-Methyl-2-oxopentanoic acid => (S)-2-Methylbutanoyl-CoA. (S)-3-Methyl-2-oxopentanoic acid + CoA + NAD+ <=> (S)-2-Methylbutanoyl-CoA + CO2 + NADH + H+ (R03171, EC 1.2.1.25). Catalysed by dihydrolipoyl dehydrogenase: lpdA.
- Oxaloacetate <=> L-Aspartate. L-Aspartate + 2-Oxoglutarate <=> Oxaloacetate + L-Glutamate (R00355, EC 2.6.1.1). Catalysed by aspartate aminotransferase: HFV01_11910.
- alpha-Isopropylmalate => (2R,3S)-3-Isopropylmalate. (2R,3S)-3-Isopropylmalate <=> alpha-Isopropylmalate (R10170, EC 4.2.1.33). Catalysed by 3-isopropylmalate/(R)-2-methylmalate dehydratase large subunit: leuC; 3-isopropylmalate/(R)-2-methylmalate dehydratase small subunit: leuD.
- (2R,3S)-3-Isopropylmalate => 4-Methyl-2-oxopentanoate. (2R,3S)-3-Isopropylmalate + NAD+ <=> 4-Methyl-2-oxopentanoate + CO2 + NADH + H+ (R10052, EC 1.1.1.85). Catalysed by 3-isopropylmalate dehydrogenase: leuB.
- 4-Methyl-2-oxopentanoate <=> L-Leucine. L-Leucine + 2-Oxoglutarate <=> 4-Methyl-2-oxopentanoate + L-Glutamate (R01090, EC 2.6.1.42). Catalysed by branched-chain amino acid aminotransferase: HFV01_21185.
- 4-Methyl-2-oxopentanoate => 3-Methylbutanoyl-CoA. 4-Methyl-2-oxopentanoate + CoA + NAD+ <=> 3-Methylbutanoyl-CoA + CO2 + NADH + H+ (R01651, EC 1.2.1.25). Catalysed by dihydrolipoyl dehydrogenase: lpdA.
- 2-(2'-Methylthio)ethylmalic acid <=> 3-(2'-Methylthio)ethylmalic acid (R08620, EC 4.2.1.170). Catalysed by 3-isopropylmalate/(R)-2-methylmalate dehydratase large subunit: leuC.
- Links 2-Oxo-5-methylthiopentanoic acid and Homomethionine. 2-Oxo-5-methylthiopentanoic acid + L-Amino acid <=> Homomethionine + 2-Oxo acid (R08622, EC 2.6.1.-). Catalysed by branched-chain amino acid aminotransferase: HFV01_21185.
- 2-(3'-Methylthio)propylmalic acid <=> 3-(3'-Methylthio)propylmalic acid (R08624, EC 4.2.1.170). Catalysed by 3-isopropylmalate/(R)-2-methylmalate dehydratase large subunit: leuC.
- Links 2-Oxo-6-methylthiohexanoic acid and Dihomomethionine. 2-Oxo-6-methylthiohexanoic acid + L-Amino acid <=> Dihomomethionine + 2-Oxo acid (R08626, EC 2.6.1.-). Catalysed by branched-chain amino acid aminotransferase: HFV01_21185.
- 2-(4'-Methylthio)butylmalic acid <=> 3-(4'-Methylthio)butylmalic acid (R08628, EC 4.2.1.170). Catalysed by 3-isopropylmalate/(R)-2-methylmalate dehydratase large subunit: leuC.
- 2-(5'-Methylthio)pentylmalic acid <=> 3-(5'-Methylthio)pentylmalic acid (R08634, EC 4.2.1.170). Catalysed by 3-isopropylmalate/(R)-2-methylmalate dehydratase large subunit: leuC.
- 2-(6'-Methylthio)hexylmalic acid <=> 3-(6'-Methylthio)hexylmalic acid (R08641, EC 4.2.1.170). Catalysed by 3-isopropylmalate/(R)-2-methylmalate dehydratase large subunit: leuC.
- 2-(7'-Methylthio)heptylmalic acid <=> 3-(7'-Methylthio)heptylmalic acid (R08645, EC 4.2.1.170). Catalysed by 3-isopropylmalate/(R)-2-methylmalate dehydratase large subunit: leuC.

This pathway is 2-Oxocarboxylic acid metabolism - Limnospira fusiformis.
KEGG pathway lfs01210
Class: Pathway map

Modules complete in this genome:
- Valine/isoleucine biosynthesis, pyruvate => valine / 2-oxobutanoate => isoleucine (M00019)
- Ornithine biosynthesis, glutamate => ornithine (M00028)
- Citrate cycle, first carbon oxidation, oxaloacetate => 2-oxoglutarate (M00010)
- Leucine biosynthesis, 2-oxoisovalerate => 2-oxoisocaproate (M00432)
- Pyruvate oxidation, pyruvate => acetyl-CoA (M00307)
